# Microbial metabolism in diverse environments - Brevibacterium luteolum (part 1 of 2)
KEGG pathway blut01120
Organism: Brevibacterium luteolum (Prokaryotes > Bacteria > Actinomycetota > Brevibacterium)
The steps and any description are KEGG's general ones. This genome's genes are matched to them by orthology.
Class: Pathway map

## Methylcitrate cycle (module M00982, complete in this genome)
Step 1: Oxaloacetate + Propanoyl-CoA <=> 2-Methylcitrate. 2-Methylcitrate + CoA <=> Propanoyl-CoA + Oxaloacetate + H2O (R00931, EC 2.3.3.5). Catalysed by 2-methylcitrate synthase: EW640_13920.
Step 2: 2-Methylcitrate <=> 2-Methyl-trans-aconitate. Reaction R11263. No gene is listed for this step.
Step 3: 2-Methyl-trans-aconitate <=> (Z)-But-2-ene-1,2,3-tricarboxylate. Reaction R11264. No gene is listed for this step.
Alternative to steps 2-3: 2-Methylcitrate <=> (Z)-But-2-ene-1,2,3-tricarboxylate. 2-Methylcitrate <=> (Z)-But-2-ene-1,2,3-tricarboxylate + H2O (R04424, EC 4.2.1.79). Catalysed by 2-methylcitrate dehydratase: EW640_13910.
Step 4: (Z)-But-2-ene-1,2,3-tricarboxylate <=> (2S,3R)-3-Hydroxybutane-1,2,3-tricarboxylate. (2S,3R)-3-Hydroxybutane-1,2,3-tricarboxylate <=> (Z)-But-2-ene-1,2,3-tricarboxylate + H2O (R04425, EC 4.2.1.99). Catalysed by aconitate hydratase A / 2-methylisocitrate dehydratase: acnA (EW640_02145).
Step 5: (2S,3R)-3-Hydroxybutane-1,2,3-tricarboxylate <=> Succinate. (2S,3R)-3-Hydroxybutane-1,2,3-tricarboxylate <=> Pyruvate + Succinate (R00409, EC 4.1.3.30). Catalysed by isocitrate/methylisocitrate lyase: aceA (EW640_12170); methylisocitrate lyase: prpB (EW640_13915).
Step 6: Succinate <=> Fumarate. Quinone + Succinate <=> Hydroquinone + Fumarate (R02164, EC 1.3.5.1). Catalysed by succinate dehydrogenase flavoprotein subunit: EW640_00050; succinate dehydrogenase iron-sulfur subunit: EW640_00045; succinate dehydrogenase cytochrome b subunit: sdhC (EW640_00060); succinate dehydrogenase membrane anchor subunit: EW640_00055.
Step 7: Fumarate <=> (S)-Malate. (S)-Malate <=> Fumarate + H2O (R01082, EC 4.2.1.2). Catalysed by fumarate hydratase, class II: EW640_05640.
Step 8: (S)-Malate <=> Oxaloacetate. (S)-Malate + NAD+ <=> Oxaloacetate + NADH + H+ (R00342, EC 1.1.1.37). Catalysed by malate dehydrogenase: EW640_02210. Alternatively: (S)-Malate + Quinone <=> Oxaloacetate + Hydroquinone (R00361, EC 1.1.5.4). Catalysed by malate dehydrogenase (quinone): EW640_12985.

## Pentose phosphate pathway, non-oxidative phase, fructose-6P => ribose-5P (module M00007, complete in this genome)
Step 1: D-Fructose 6-phosphate + D-Glyceraldehyde 3-phosphate <=> D-Erythrose 4-phosphate + D-Xylulose 5-phosphate (R01067, EC 2.2.1.1). Catalysed by transketolase: EW640_03120.
Step 2: D-Erythrose 4-phosphate + D-Fructose 6-phosphate <=> Sedoheptulose 7-phosphate + D-Glyceraldehyde 3-phosphate. Sedoheptulose 7-phosphate + D-Glyceraldehyde 3-phosphate <=> D-Erythrose 4-phosphate + D-Fructose 6-phosphate (R08575, EC 2.2.1.2). Catalysed by transaldolase: tal (EW640_03115).
Step 3: Sedoheptulose 7-phosphate + D-Glyceraldehyde 3-phosphate <=> D-Ribose 5-phosphate + D-Xylulose 5-phosphate (R01641, EC 2.2.1.1). Catalysed by transketolase: EW640_03120.
Step 4: D-Xylulose 5-phosphate <=> D-Ribulose 5-phosphate. D-Ribulose 5-phosphate <=> D-Xylulose 5-phosphate (R01529, EC 5.1.3.1). Catalysed by ribulose-phosphate 3-epimerase: rpe (EW640_02760).
Step 5: D-Ribulose 5-phosphate <=> D-Ribose 5-phosphate. D-Ribose 5-phosphate <=> D-Ribulose 5-phosphate (R01056, EC 5.3.1.6). Catalysed by ribose 5-phosphate isomerase B: EW640_04605.

## Reductive pentose phosphate cycle (Calvin cycle) (module M00165, partly present)
Step 1: CO2 + D-Ribulose 1,5-bisphosphate <=> 3-Phospho-D-glycerate. Reaction R00024. No gene is listed for this step.
Step 2: 3-Phospho-D-glycerate <=> 3-Phospho-D-glyceroyl phosphate. ATP + 3-Phospho-D-glycerate <=> ADP + 3-Phospho-D-glyceroyl phosphate (R01512, EC 2.7.2.3). Catalysed by phosphoglycerate kinase: EW640_03095.
Step 3: 3-Phospho-D-glyceroyl phosphate <=> D-Glyceraldehyde 3-phosphate. D-Glyceraldehyde 3-phosphate + Orthophosphate + NAD+ <=> 3-Phospho-D-glyceroyl phosphate + NADH + H+ (R01061, EC 1.2.1.12). Catalysed by glyceraldehyde 3-phosphate dehydrogenase (phosphorylating): EW640_02340, gap (EW640_03090).
Step 4: D-Glyceraldehyde 3-phosphate <=> Glycerone phosphate (R01015, EC 5.3.1.1). Catalysed by triosephosphate isomerase (TIM): EW640_03100.
Step 5: D-Glyceraldehyde 3-phosphate + Glycerone phosphate <=> D-Fructose 1,6-bisphosphate. D-Fructose 1,6-bisphosphate <=> Glycerone phosphate + D-Glyceraldehyde 3-phosphate (R01068, EC 4.1.2.13). Catalysed by fructose-bisphosphate aldolase, class II: fbaA (EW640_08900).
Step 6: D-Fructose 1,6-bisphosphate <=> D-Fructose 6-phosphate. D-Fructose 1,6-bisphosphate + H2O <=> D-Fructose 6-phosphate + Orthophosphate (R00762, EC 3.1.3.11). Catalysed by fructose-1,6-bisphosphatase II: glpX (EW640_05630).
Step 7: D-Fructose 6-phosphate + D-Glyceraldehyde 3-phosphate <=> D-Erythrose 4-phosphate + D-Xylulose 5-phosphate. Reaction R01067 (EW640_03120), as in step 1 of module M00007.
Step 8: D-Erythrose 4-phosphate + Glycerone phosphate <=> Sedoheptulose 1,7-bisphosphate. Sedoheptulose 1,7-bisphosphate <=> Glycerone phosphate + D-Erythrose 4-phosphate (R01829, EC 4.1.2.13). Catalysed by fructose-bisphosphate aldolase, class II: fbaA.
Step 9: From the product of step 7: D-Erythrose 4-phosphate + D-Fructose 6-phosphate <=> Sedoheptulose 7-phosphate + D-Glyceraldehyde 3-phosphate. Reaction R08575 (tal), as in step 2 of module M00007.
Step 10: From the product of step 8: Sedoheptulose 1,7-bisphosphate <=> Sedoheptulose 7-phosphate. Reaction R01845. No gene is listed for this step.
Step 11: Sedoheptulose 7-phosphate + D-Glyceraldehyde 3-phosphate <=> D-Ribose 5-phosphate + D-Xylulose 5-phosphate. Reaction R01641 (EW640_03120), as in step 3 of module M00007.
Step 12: D-Ribose 5-phosphate <=> D-Ribulose 5-phosphate. Reaction R01056 (EW640_04605), as in step 5 of module M00007.
Step 13: From the product of step 11: D-Xylulose 5-phosphate <=> D-Ribulose 5-phosphate. Reaction R01529 (rpe), as in step 4 of module M00007.
Step 14: D-Ribulose 5-phosphate <=> D-Ribulose 1,5-bisphosphate. Reaction R01523. No gene is listed for this step.

## Reductive citrate cycle (Arnon-Buchanan cycle) (module M00173, partly present)
Step 1: Acetyl-CoA <=> Pyruvate. Reaction R01196 or R10866. No gene is listed for this step.
Step 2: Pyruvate <=> Phosphoenolpyruvate. Reaction R00199 or R00206. No gene is listed for this step.
Step 3: Phosphoenolpyruvate <=> Oxaloacetate. Reaction R00345. No gene is listed for this step.
Alternative to steps 2-3: Pyruvate <=> Oxaloacetate. ATP + Pyruvate + HCO3- <=> ADP + Orthophosphate + Oxaloacetate (R00344, EC 6.4.1.1). Catalysed by pyruvate carboxylase: EW640_03610.
Step 4: Oxaloacetate <=> (S)-Malate. Reaction R00342 (EW640_02210), as in step 8 of module M00982.
Step 5: (S)-Malate <=> Fumarate. Reaction R01082 (EW640_05640), as in step 7 of module M00982.
Step 6: Fumarate <=> Succinate. Reaction R02164 (EW640_00050, EW640_00045, sdhC, EW640_00055), as in step 6 of module M00982.
Step 7: Succinate <=> Succinyl-CoA. ATP + Succinate + CoA <=> ADP + Orthophosphate + Succinyl-CoA (R00405, EC 6.2.1.5). Catalysed by succinyl-CoA synthetase alpha subunit: sucD (EW640_00110); succinyl-CoA synthetase beta subunit: EW640_00105.
Step 8: Succinyl-CoA <=> 2-Oxoglutarate. Reaction R01197. No gene is listed for this step.
Step 9: 2-Oxoglutarate <=> Isocitrate. Isocitrate + NADP+ <=> 2-Oxoglutarate + CO2 + NADPH + H+ (R00267, EC 1.1.1.42). Catalysed by isocitrate dehydrogenase: EW640_05235.
Step 10: Isocitrate <=> cis-Aconitate. Isocitrate <=> cis-Aconitate + H2O (R01900, EC 4.2.1.3). Catalysed by aconitate hydratase A / 2-methylisocitrate dehydratase: acnA.
Step 11: cis-Aconitate <=> Citrate. Citrate <=> cis-Aconitate + H2O (R01325, EC 4.2.1.3). Catalysed by aconitate hydratase A / 2-methylisocitrate dehydratase: acnA.
Step 12: Citrate <=> (3S)-Citryl-CoA. Reaction R01322. No gene is listed for this step.
Step 13: (3S)-Citryl-CoA <=> Oxaloacetate + Acetyl-CoA. Reaction R00354. No gene is listed for this step.

## Pentose phosphate pathway (Pentose phosphate cycle) (module M00004, partly present)
Step 1: beta-D-Glucose 6-phosphate <=> D-Glucono-1,5-lactone 6-phosphate. Reaction R02736 or R10907. No gene is listed for this step.
Step 2: D-Glucono-1,5-lactone 6-phosphate <=> 6-Phospho-D-gluconate. Reaction R02035. No gene is listed for this step.
Step 3: 6-Phospho-D-gluconate <=> D-Ribulose 5-phosphate. Reaction R01528 or R10221. No gene is listed for this step.
Step 4: D-Ribulose 5-phosphate <=> D-Xylulose 5-phosphate. Reaction R01529 (rpe), as in step 4 of module M00007.
Step 5: From the product of step 3: D-Ribulose 5-phosphate <=> D-Ribose 5-phosphate. Reaction R01056 (EW640_04605), as in step 5 of module M00007.
Step 6: D-Ribose 5-phosphate + D-Xylulose 5-phosphate <=> Sedoheptulose 7-phosphate + D-Glyceraldehyde 3-phosphate. Reaction R01641 (EW640_03120), as in step 3 of module M00007.
Step 7: Sedoheptulose 7-phosphate + D-Glyceraldehyde 3-phosphate <=> D-Erythrose 4-phosphate + D-Fructose 6-phosphate. Reaction R08575 (tal), as in step 2 of module M00007.
Step 8: D-Erythrose 4-phosphate + D-Xylulose 5-phosphate <=> D-Fructose 6-phosphate + D-Glyceraldehyde 3-phosphate. Reaction R01067 (EW640_03120), as in step 1 of module M00007.
Step 9: D-Fructose 6-phosphate <=> alpha-D-Glucose 6-phosphate. alpha-D-Glucose 6-phosphate <=> D-Fructose 6-phosphate (R13199, EC 5.3.1.9). Catalysed by glucose-6-phosphate isomerase: EW640_03110.
Step 10: alpha-D-Glucose 6-phosphate <=> beta-D-Glucose 6-phosphate (R02739, EC 5.3.1.9). Catalysed by glucose-6-phosphate isomerase: EW640_03110.

## Phenylacetate degradation, phenylaxetate => acetyl-CoA/succinyl-CoA (module M00878, partly present)
Step 1: Phenylacetic acid <=> Phenylacetyl-CoA. ATP + Phenylacetic acid + CoA <=> AMP + Diphosphate + Phenylacetyl-CoA (R02539, EC 6.2.1.30). Catalysed by phenylacetate-CoA ligase: paaF (EW640_11260).
Step 2: Phenylacetyl-CoA <=> 2-(1,2-Epoxy-1,2-dihydrophenyl)acetyl-CoA. Phenylacetyl-CoA + Oxygen + NADPH + H+ <=> 2-(1,2-Epoxy-1,2-dihydrophenyl)acetyl-CoA + H2O + NADP+ (R09838, EC 1.14.13.149). Catalysed by ring-1,2-phenylacetyl-CoA epoxidase subunit PaaA: EW640_11295; ring-1,2-phenylacetyl-CoA epoxidase subunit PaaB: EW640_11300; ring-1,2-phenylacetyl-CoA epoxidase subunit PaaC: paaI (EW640_11305); ring-1,2-phenylacetyl-CoA epoxidase subunit PaaD: paaJ (EW640_11310); ring-1,2-phenylacetyl-CoA epoxidase subunit PaaE: paaK (EW640_11315).
Step 3: 2-(1,2-Epoxy-1,2-dihydrophenyl)acetyl-CoA <=> 2-Oxepin-2(3H)-ylideneacetyl-CoA. Reaction R09837. No gene is listed for this step.
Step 4: 2-Oxepin-2(3H)-ylideneacetyl-CoA <=> 3-Oxo-5,6-dehydrosuberyl-CoA semialdehyde. 2-Oxepin-2(3H)-ylideneacetyl-CoA + H2O <=> 3-Oxo-5,6-dehydrosuberyl-CoA semialdehyde (R09836, EC 3.3.2.12). Catalysed by oxepin-CoA hydrolase / 3-oxo-5,6-dehydrosuberyl-CoA semialdehyde dehydrogenase: paaZ (EW640_11245).
Step 5: 3-Oxo-5,6-dehydrosuberyl-CoA semialdehyde <=> 3-Oxo-5,6-dehydrosuberyl-CoA. 3-Oxo-5,6-dehydrosuberyl-CoA semialdehyde + NADP+ + H2O <=> 3-Oxo-5,6-dehydrosuberyl-CoA + NADPH + H+ (R09820, EC 1.2.1.91). Catalysed by oxepin-CoA hydrolase / 3-oxo-5,6-dehydrosuberyl-CoA semialdehyde dehydrogenase: paaZ.
Step 6: 3-Oxo-5,6-dehydrosuberyl-CoA <=> 5-Carboxy-2-pentenoyl-CoA. Reaction R09839. No gene is listed for this step.
Step 7: 5-Carboxy-2-pentenoyl-CoA <=> (3S)-3-Hydroxyadipyl-CoA. 5-Carboxy-2-pentenoyl-CoA + H2O <=> (3S)-3-Hydroxyadipyl-CoA (R06942, EC 4.2.1.17). Catalysed by enoyl-CoA hydratase: EW640_06515.
Step 8: (3S)-3-Hydroxyadipyl-CoA <=> 3-Oxoadipyl-CoA. (3S)-3-Hydroxyadipyl-CoA + NAD+ <=> 3-Oxoadipyl-CoA + NADH + H+ (R06941, EC 1.1.1.157). Catalysed by 3-hydroxybutyryl-CoA dehydrogenase: EW640_03600.
Step 9: 3-Oxoadipyl-CoA <=> Succinyl-CoA. Succinyl-CoA + Acetyl-CoA <=> CoA + 3-Oxoadipyl-CoA (R00829, EC 2.3.1.16). Catalysed by acetyl-CoA acyltransferase: EW640_01640, EW640_07480.

## Further reactions
Acetyl-CoA <=> Malonyl-CoA. ATP + Acetyl-CoA + HCO3- <=> ADP + Orthophosphate + Malonyl-CoA (R00742, EC 6.4.1.2). Catalysed by acetyl-CoA/propionyl-CoA/long-chain acyl-CoA carboxylase, biotin carboxylase, biotin carboxyl carrier protein: EW640_05710, EW640_08455.
3-Hydroxypropionyl-CoA <=> Propenoyl-CoA. 3-Hydroxypropionyl-CoA <=> Propenoyl-CoA + H2O (R03045, EC 4.2.1.17). Catalysed by enoyl-CoA hydratase: EW640_06515.
Propanoyl-CoA <=> (S)-Methylmalonyl-CoA. ATP + Propanoyl-CoA + HCO3- <=> ADP + Orthophosphate + (S)-Methylmalonyl-CoA (R01859, EC 6.4.1.3). Catalysed by acetyl-CoA/propionyl-CoA/long-chain acyl-CoA carboxylase, biotin carboxylase, biotin carboxyl carrier protein: EW640_05710, EW640_08455; propionyl-CoA/long-chain acyl-CoA carboxylase carboxyl transferase subunit: EW640_06020.
3-Methylfumaryl-CoA <=> (3S)-Citramalyl-CoA. 3-Methylfumaryl-CoA + H2O <=> (3S)-Citramalyl-CoA (R09282, EC 4.2.1.153). Catalysed by 3-methylfumaryl-CoA hydratase: EW640_12870.
Crotonoyl-CoA <=> (S)-3-Hydroxybutanoyl-CoA. (S)-3-Hydroxybutanoyl-CoA <=> Crotonoyl-CoA + H2O (R03026, EC 4.2.1.17). Catalysed by enoyl-CoA hydratase: EW640_06515.
Acetoacetyl-CoA <=> Acetyl-CoA. 2 Acetyl-CoA <=> CoA + Acetoacetyl-CoA (R00238, EC 2.3.1.16, 2.3.1.9). Catalysed by acetyl-CoA C-acetyltransferase: EW640_01640, EW640_03325, EW640_04680, EW640_09160; acetyl-CoA acyltransferase: EW640_01640, EW640_07480.
Oxaloacetate + Acetyl-CoA <=> Citrate. Citrate + CoA <=> Acetyl-CoA + H2O + Oxaloacetate (R00351, EC 2.3.3.1, 2.3.3.5). Catalysed by citrate synthase: EW640_05105; 2-methylcitrate synthase: EW640_13920.
Isocitrate <=> Oxalosuccinate. Isocitrate + NADP+ <=> Oxalosuccinate + NADPH + H+ (R01899, EC 1.1.1.42). Catalysed by isocitrate dehydrogenase: EW640_05235.
Oxalosuccinate <=> 2-Oxoglutarate. Oxalosuccinate <=> 2-Oxoglutarate + CO2 (R00268, EC 1.1.1.42). Catalysed by isocitrate dehydrogenase: EW640_05235.
2-Oxoglutarate <=> L-Glutamate. L-Glutamate + NADP+ + H2O <=> 2-Oxoglutarate + Ammonia + NADPH + H+ (R00248, EC 1.4.1.4). Catalysed by glutamate dehydrogenase (NADP+): EW640_06455.
5-Aminopentanoate <=> 5-Oxopentanoate. 5-Aminopentanoate + 2-Oxoglutarate <=> 5-Oxopentanoate + L-Glutamate (R02274, EC 2.6.1.48). Catalysed by 4-aminobutyrate aminotransferase / (S)-3-amino-2-methylpropionate transaminase / 5-aminovalerate transaminase: gabT (EW640_08240).
5-Oxopentanoate <=> Glutarate. 5-Oxopentanoate + NAD+ + H2O <=> Glutarate + NADH + H+ (R02401, EC 1.2.1.20). Catalysed by succinate-semialdehyde dehydrogenase / glutarate-semialdehyde dehydrogenase: EW640_07440, EW640_07555, EW640_10030, EW640_10950.
Glutaryl-CoA <=> Crotonoyl-CoA. Glutaryl-CoA + Electron-transferring flavoprotein <=> Crotonoyl-CoA + Reduced electron-transferring flavoprotein + CO2 (R02488, EC 1.3.8.6). Catalysed by glutaryl-CoA dehydrogenase: EW640_00930.
L-2-Aminoadipate 6-semialdehyde <=> L-2-Aminoadipate (R13037). Catalysed by L-aminoadipate-semialdehyde dehydrogenase: EW640_13865.
Glycine <=> L-Serine. 5,10-Methylenetetrahydrofolate + Glycine + H2O <=> Tetrahydrofolate + L-Serine (R00945, EC 2.1.2.1). Catalysed by glycine hydroxymethyltransferase: EW640_01740, EW640_14580.
D-Glycerate <=> 2-Phospho-D-glycerate. D-Glycerate + ATP <=> 2-Phospho-D-glycerate + ADP (R08572, EC 2.7.1.165). Catalysed by glycerate 2-kinase: EW640_09290.
2-Phospho-D-glycerate <=> Phosphoenolpyruvate. 2-Phospho-D-glycerate <=> Phosphoenolpyruvate + H2O (R00658, EC 4.2.1.11). Catalysed by enolase 1/2/3: EW640_06270.
trans-Cinnamate <=> cis-3-(3-Carboxyethenyl)-3,5-cyclohexadiene-1,2-diol. trans-Cinnamate + Oxygen + NADH + H+ <=> cis-3-(3-Carboxyethenyl)-3,5-cyclohexadiene-1,2-diol + NAD+ (R06783, EC 1.14.12.19). Catalysed by 3-phenylpropionate/trans-cinnamate dioxygenase ferredoxin reductase component: EW640_04350, EW640_08800; 3-phenylpropionate/trans-cinnamate dioxygenase ferredoxin component: EW640_03165.
Acetyl phosphate <=> Acetyl-CoA. Acetyl-CoA + Orthophosphate <=> CoA + Acetyl phosphate (R00230, EC 2.3.1.8). Catalysed by phosphate acetyltransferase: EW640_09210.
Acetate <=> Acetyl-CoA. ATP + Acetate + CoA <=> AMP + Diphosphate + Acetyl-CoA (R00235, EC 6.2.1.1). Catalysed by acetyl-CoA synthetase: EW640_10340, acs (EW640_13415).
Formate + Tetrahydrofolate <=> 10-Formyltetrahydrofolate. Tetrahydrofolate + Formate + ATP <=> ADP + Orthophosphate + 10-Formyltetrahydrofolate (R00943, EC 6.3.4.3). Catalysed by formate--tetrahydrofolate ligase: EW640_07350.
10-Formyltetrahydrofolate <=> 5,10-Methenyltetrahydrofolate. 5,10-Methenyltetrahydrofolate + H2O <=> 10-Formyltetrahydrofolate + H+ (R01655, EC 3.5.4.9). Catalysed by methylenetetrahydrofolate dehydrogenase (NADP+) / methenyltetrahydrofolate cyclohydrolase: EW640_14585.
5,10-Methenyltetrahydrofolate <=> 5,10-Methylenetetrahydrofolate. 5,10-Methylenetetrahydrofolate + NADP+ <=> 5,10-Methenyltetrahydrofolate + NADPH (R01220, EC 1.5.1.5). Catalysed by methylenetetrahydrofolate dehydrogenase (NADP+) / methenyltetrahydrofolate cyclohydrolase: EW640_14585.
5,10-Methylenetetrahydrofolate <=> 5-Methyltetrahydrofolate. 5-Methyltetrahydrofolate + NAD+ <=> 5,10-Methylenetetrahydrofolate + NADH + H+ (R07168, EC 1.5.1.54). Catalysed by methylenetetrahydrofolate reductase (NADH): EW640_10750.
Coenzyme F420-0 <=> Coenzyme F420-1. Coenzyme F420-0 + GTP + L-Glutamate <=> Coenzyme F420-1 + GDP + Orthophosphate (R09399, EC 6.3.2.31). Catalysed by coenzyme F420-0:L-glutamate ligase / coenzyme F420-1:gamma-L-glutamate ligase: EW640_05895.
Coenzyme F420-1 <=> Coenzyme F420. Coenzyme F420-1 + GTP + L-Glutamate <=> Coenzyme F420 + GDP + Orthophosphate (R09400, EC 6.3.2.34). Catalysed by coenzyme F420-0:L-glutamate ligase / coenzyme F420-1:gamma-L-glutamate ligase: EW640_05895.
Maleic acid <=> Fumarate (R01087, EC 5.2.1.1). Catalysed by maleate isomerase: EW640_11705.
(2R)-3-Sulfolactate <=> 3-Sulfopyruvate. (2R)-3-Sulfolactate + NAD+ <=> 3-Sulfopyruvate + NADH + H+ (R07136, EC 1.1.1.37). Catalysed by malate dehydrogenase: EW640_02210.
L-Aspartate <=> 4-Phospho-L-aspartate. ATP + L-Aspartate <=> ADP + 4-Phospho-L-aspartate (R00480, EC 2.7.2.4). Catalysed by aspartate kinase: EW640_13340.
4-Phospho-L-aspartate <=> L-Aspartate 4-semialdehyde. L-Aspartate 4-semialdehyde + Orthophosphate + NADP+ <=> 4-Phospho-L-aspartate + NADPH + H+ (R02291, EC 1.2.1.11). Catalysed by aspartate-semialdehyde dehydrogenase: EW640_13345.
2-Hydroxy-5-carboxymethylmuconate semialdehyde <=> 5-Carboxymethyl-2-hydroxymuconate. 2-Hydroxy-5-carboxymethylmuconate semialdehyde + NAD+ + H2O <=> 5-Carboxymethyl-2-hydroxymuconate + NADH + H+ (R04418, EC 1.2.1.60). Catalysed by 5-carboxymethyl-2-hydroxymuconic-semialdehyde dehydrogenase: hpaE (EW640_09475).
3-Oxopropanoate <=> Acetyl-CoA. 3-Oxopropanoate + CoA + NAD+ <=> Acetyl-CoA + CO2 + NADH + H+ (R00705, EC 1.2.1.18, 1.2.1.27). Catalysed by malonate-semialdehyde dehydrogenase (acetylating) / methylmalonate-semialdehyde dehydrogenase: EW640_11475.
3-Oxopropanoate <=> Acetyl-CoA. 3-Oxopropanoate + CoA + NADP+ <=> Acetyl-CoA + CO2 + NADPH + H+ (R00706, EC 1.2.1.18). Catalysed by malonate-semialdehyde dehydrogenase (acetylating) / methylmalonate-semialdehyde dehydrogenase: EW640_11475.
D-Fructose 6-phosphate <=> D-Fructose 1,6-bisphosphate. ATP + D-Fructose 6-phosphate <=> ADP + D-Fructose 1,6-bisphosphate (R00756, EC 2.7.1.11). Catalysed by ATP-dependent phosphofructokinase / diphosphate-dependent phosphofructokinase: EW640_14335.
2-Oxo-2,3-dihydrofuran-5-acetate <=> 3-Oxoadipate. 2-Oxo-2,3-dihydrofuran-5-acetate + H2O <=> 3-Oxoadipate (R02991, EC 3.1.1.24). Catalysed by 3-oxoadipate enol-lactonase / 4-carboxymuconolactone decarboxylase: EW640_05225.
Acetaldehyde <=> Acetate. Acetaldehyde + NAD+ + H2O <=> Acetate + NADH + H+ (R00710, EC 1.2.1.3). Catalysed by aldehyde dehydrogenase (NAD+): EW640_07865, EW640_08635.
Acetaldehyde <=> Acetate. Acetaldehyde + NADP+ + H2O <=> Acetate + NADPH + H+ (R00711, EC 1.2.1.-). Catalysed by aldehyde dehydrogenase: EW640_13135.
Glycolate <=> Glyoxylate. Glycolate + Oxygen <=> Glyoxylate + Hydrogen peroxide (R00475, EC 1.1.3.15). Catalysed by glycolate dehydrogenase FAD-linked subunit: EW640_00895, EW640_08975, EW640_13090.
Glycolate <=> Glyoxylate. Glycolate + Acceptor <=> Glyoxylate + Reduced acceptor (R00476, EC 1.1.99.14). Catalysed by glycolate dehydrogenase FAD-linked subunit: EW640_00895, EW640_08975, EW640_13090.
Succinate <=> Succinyl-CoA. Succinyl-CoA + Acetate <=> Acetyl-CoA + Succinate (R10343, EC 2.8.3.18). Catalysed by succinyl-CoA:acetate CoA-transferase: EW640_12425.
(S)-Malate <=> Glyoxylate. (S)-Malate + CoA <=> Acetyl-CoA + H2O + Glyoxylate (R00472, EC 2.3.3.9). Catalysed by malate synthase: EW640_08970, aceB (EW640_12175).
Pyruvate <=> Phosphoenolpyruvate. ATP + Pyruvate <=> ADP + Phosphoenolpyruvate (R00200, EC 2.7.1.40). Catalysed by pyruvate kinase: pyk (EW640_02860).
Pyruvate <=> Acetyl-CoA. Pyruvate + CoA + NAD+ <=> Acetyl-CoA + CO2 + NADH + H+ (R00209, EC 1.2.1.104). Catalysed by pyruvate dehydrogenase E1 component: aceE (EW640_04080), EW640_10980; dihydrolipoyl dehydrogenase: lpdA (EW640_03730); pyruvate dehydrogenase E2 component (dihydrolipoyllysine-residue acetyltransferase): sucB (EW640_03735).
Pyruvate + Succinate semialdehyde <=> 2,4-Dihydroxyhept-2-enedioate. Succinate semialdehyde + Pyruvate <=> 2,4-Dihydroxyhept-2-enedioate (R01647, EC 4.1.2.52). Catalysed by 4-hydroxy-2-oxoheptanedioate aldolase: EW640_09490, EW640_09845.
Succinate semialdehyde <=> Succinate. Succinate semialdehyde + NAD+ + H2O <=> Succinate + NADH + H+ (R00713, EC 1.2.1.16). Catalysed by succinate-semialdehyde dehydrogenase / glutarate-semialdehyde dehydrogenase: EW640_07440, EW640_07555, EW640_10030, EW640_10950.
